AGORA2 Escherichia coli KTE196: Peptide metabolism
Organism: Escherichia coli KTE196
18 reactions and 9 genes.

reaction | equation | compartment | EC | gene rule | PMID
ALAASP1c: Hydrolysis of L-alanyl-L-aspartate | L-alanyl-L-aspartate + Water <-> L-alanine + L-aspartate | cytosol | 3.4.11.23 | (WP_001018194.1 or A153_RS17970) or A153_RS19675 or A153_RS06795 or A153_RS14360 or A153_RS17535 or A153_RS14890 or A153_RS06155 or (A153_RS19185 or A153_RS14890) | -
ALAGLN1c: Hydrolysis of L-alanyl-L-glutamine | L-alanyl-L-glutamine + Water <-> L-alanine + L-glutamine | cytosol | 3.4.11.23 | (A153_RS17970 or WP_001018194.1) or A153_RS19675 or A153_RS06795 or A153_RS14360 or A153_RS17535 or A153_RS14890 or A153_RS06155 or (A153_RS19185 or A153_RS14890) | -
ALAGLU1c: Hydrolysis of L-alanyl-L-glutamate | L-alanyl-L-glutamate + Water <-> L-alanine + L-glutamate | cytosol | 3.4.11.23 | (A153_RS17970 or WP_001018194.1) or A153_RS19675 or A153_RS06795 or A153_RS14360 or A153_RS17535 or A153_RS14890 or A153_RS06155 or (A153_RS14890 or A153_RS19185) | -
ALAGLY1c: Hydrolysis of L-alanylglycine | L-alanylglycine + Water <-> L-alanine + Glycine | cytosol | 3.4.11.23 | (WP_001018194.1 or A153_RS17970) or A153_RS19675 or A153_RS06795 or A153_RS14360 or A153_RS17535 or A153_RS14890 or A153_RS06155 or (A153_RS19185 or A153_RS14890) | -
ALAHIS1c: Hydrolysis of L-alanyl-L-histidine | L-alanyl-L-histidine + Water <-> L-alanine + L-histidine | cytosol | 3.4.11.23 | (A153_RS17970 or WP_001018194.1) or A153_RS19675 or A153_RS06795 or A153_RS14360 or A153_RS17535 or A153_RS14890 or A153_RS06155 or (A153_RS19185 or A153_RS14890) | -
ALALEU1c: Hydrolysis of L-alanyl-L-leucine | L-alanyl-L-leucine + Water <-> L-alanine + L-leucine | cytosol | 3.4.11.23 | (WP_001018194.1 or A153_RS17970) or A153_RS19675 or A153_RS06795 or A153_RS14360 or A153_RS17535 or A153_RS14890 or A153_RS06155 or (A153_RS14890 or A153_RS19185) | -
ALATHR1c: Hydrolysis of L-alanyl-L-threonine | L-alanyl-L-threonine + Water <-> L-alanine + L-threonine | cytosol | 3.4.11.23 | (WP_001018194.1 or A153_RS17970) or A153_RS19675 or A153_RS06795 or A153_RS14360 or A153_RS17535 or A153_RS14890 or A153_RS06155 or (A153_RS19185 or A153_RS14890) | -
METALA1c: Hydrolysis of L-methionyl-L-alanine | Water + L-methionyl-L-alanine <-> L-alanine + L-methionine | cytosol | 3.4.11.23 | (A153_RS17970 or WP_001018194.1) or A153_RS19675 or A153_RS06795 or A153_RS14360 or A153_RS17535 or A153_RS14890 or A153_RS06155 or (A153_RS19185 or A153_RS14890) | -
GLYMET1c: Hydrolysis of Glycyl-L-methionine | Glycyl-L-methionine + Water <-> Glycine + L-methionine | cytosol | 3.4.11.23 | (WP_001018194.1 or A153_RS17970) or A153_RS19675 or A153_RS06795 or A153_RS14360 or A153_RS17535 or A153_RS14890 or A153_RS06155 or (A153_RS19185 or A153_RS14890) | -
GLYASN1c: Hydrolysis of Glycyl-L-asparagine | Glycyl-L-asparagine + Water <-> L-asparagine + Glycine | cytosol | 3.4.11.23 | (WP_001018194.1 or A153_RS17970) or A153_RS19675 or A153_RS06795 or A153_RS14360 or A153_RS17535 or A153_RS14890 or A153_RS06155 or (A153_RS19185 or A153_RS14890) | -
GLYASP1c: Hydrolysis of Glycyl-L-aspartate | Glycyl-L-aspartate + Water <-> L-aspartate + Glycine | cytosol | 3.4.11.23 | (WP_001018194.1 or A153_RS17970) or A153_RS19675 or A153_RS06795 or A153_RS14360 or A153_RS17535 or A153_RS14890 or A153_RS06155 or (A153_RS19185 or A153_RS14890) | -
GLYGLN1c: Hydrolysis of Glycyl-L-glutamine | Glycyl-L-glutamine + Water <-> L-glutamine + Glycine | cytosol | 3.4.11.23 | (A153_RS17970 or WP_001018194.1) or A153_RS19675 or A153_RS06795 or A153_RS14360 or A153_RS17535 or A153_RS14890 or A153_RS06155 or (A153_RS14890 or A153_RS19185) | -
GLYGLU1c: Hydrolysis of Glycyl-L-glutamate | Glycyl-L-glutamate + Water <-> L-glutamate + Glycine | cytosol | 3.4.11.23 | (A153_RS17970 or WP_001018194.1) or A153_RS19675 or A153_RS06795 or A153_RS14360 or A153_RS17535 or A153_RS14890 or A153_RS06155 or (A153_RS14890 or A153_RS19185) | -
GLYLEUHYDROc: Hydrolysis of Glycylleucine | Glycylleucine + Water <-> Glycine + L-leucine | cytosol | 3.4.11.2 | (WP_001018194.1 or A153_RS17970) or A153_RS19675 or A153_RS06795 or A153_RS14360 or A153_RS17535 or A153_RS14890 or A153_RS06155 or (A153_RS14890 or A153_RS19185) | -
GLYPHEHYc: Hydrolysis of Glycylphenylalanine | Glycylphenylalanine + Water <-> Glycine + L-phenylalanine | cytosol | 3.4.11.2 | (WP_001018194.1 or A153_RS17970) or A153_RS19675 or A153_RS06795 or A153_RS14360 or A153_RS17535 or A153_RS14890 or A153_RS06155 or (A153_RS19185 or A153_RS14890) | -
GLYPROPRO1c: Hydrolysis of Prolylglycine | Glycylproline + Water <-> Glycine + L-proline | cytosol | 3.4.13.18 | (WP_001018194.1 or A153_RS17970) or A153_RS19675 or A153_RS06795 or A153_RS14360 or A153_RS17535 or A153_RS14890 or A153_RS06155 or (A153_RS14890 or A153_RS19185) | -
GLYTYR1c: Hydrolysis of Glycyl-L-tyrosine | Glycyl-L-tyrosine + Water <-> Glycine + L-tyrosine | cytosol | 3.4.11.23 | (A153_RS17970 or WP_001018194.1) or A153_RS19675 or A153_RS06795 or A153_RS14360 or A153_RS17535 or A153_RS14890 or A153_RS06155 or (A153_RS14890 or A153_RS19185) | -
AMPTASEGC: Gly-Cys aminopeptidase | Gly-Cys + Water -> L-cysteine + Glycine | cytosol | - | (WP_001018194.1 or A153_RS17970) or A153_RS19675 or A153_RS06795 or A153_RS14360 or A153_RS17535 or A153_RS14890 or A153_RS06155 or (A153_RS19185 or A153_RS14890) | -